# Arginine biosynthesis - Escherichia coli O81 ED1a (commensal)
KEGG pathway ecq00220
Organism: Escherichia coli O81 ED1a (commensal) (Prokaryotes > Bacteria > Enterobacteria > Escherichia)
Genes are placed on KEGG's reference pathway by orthology. The organism may not use every step.
Class: Metabolism > Amino acid metabolism

[Ornithine biosynthesis, glutamate => ornithine (module M00028, complete in this genome)]
1) L-Glutamate => N-Acetyl-L-glutamate. Acetyl-CoA + L-Glutamate <=> CoA + N-Acetyl-L-glutamate (R00259, EC 2.3.1.1). Catalysed by amino-acid N-acetyltransferase: argA (ECED1_3274).
2) N-Acetyl-L-glutamate => N-Acetyl-L-glutamate 5-phosphate. ATP + N-Acetyl-L-glutamate <=> ADP + N-Acetyl-L-glutamate 5-phosphate (R02649, EC 2.7.2.8). Catalysed by acetylglutamate kinase: argB (ECED1_4664).
3) N-Acetyl-L-glutamate 5-phosphate => N-Acetyl-L-glutamate 5-semialdehyde. N-Acetyl-L-glutamate 5-semialdehyde + Orthophosphate + NADP+ <=> N-Acetyl-L-glutamate 5-phosphate + NADPH + H+ (R03443, EC 1.2.1.38). Catalysed by N-acetyl-gamma-glutamyl-phosphate reductase: argC (ECED1_4663).
4) N-Acetyl-L-glutamate 5-semialdehyde => N-Acetylornithine. N-Acetylornithine + 2-Oxoglutarate <=> N-Acetyl-L-glutamate 5-semialdehyde + L-Glutamate (R02283, EC 2.6.1.11). Catalysed by acetylornithine/N-succinyldiaminopimelate aminotransferase: argD (ECED1_4023).
5) N-Acetylornithine => L-Ornithine. N-Acetylornithine + H2O <=> Acetate + L-Ornithine (R00669, EC 3.5.1.16). Catalysed by acetylornithine deacetylase: argE (ECED1_4662).

[Arginine biosynthesis, ornithine => arginine (module M00844, complete in this genome)]
1) Carbamoyl phosphate + L-Ornithine => L-Citrulline. Carbamoyl phosphate + L-Ornithine <=> Orthophosphate + L-Citrulline (R01398, EC 2.1.3.3). Catalysed by ornithine carbamoyltransferase: arcB (ECED1_5103), argI (ECED1_5107).
2) L-Citrulline + L-Aspartate => N-(L-Arginino)succinate. ATP + L-Citrulline + L-Aspartate <=> AMP + Diphosphate + N-(L-Arginino)succinate (R01954, EC 6.3.4.5). Catalysed by argininosuccinate synthase: argG (ECED1_3831).
3) N-(L-Arginino)succinate => L-Arginine + Fumarate. N-(L-Arginino)succinate <=> Fumarate + L-Arginine (R01086, EC 4.3.2.1). Catalysed by argininosuccinate lyase: argH (ECED1_4665).

[Ornithine-ammonia cycle (module M00978, partly present)]
1) Ammonia => L-Glutamine. ATP + L-Glutamate + Ammonia <=> ADP + Orthophosphate + L-Glutamine (R00253, EC 6.3.1.2). Catalysed by glutamine synthetase: glnA (ECED1_4571).
2) L-Glutamine => Carbamoyl phosphate. 2 ATP + L-Glutamine + HCO3- + H2O <=> 2 ADP + Orthophosphate + L-Glutamate + Carbamoyl phosphate (R00575, EC 6.3.5.5). Catalysed by carbamoyl-phosphate synthase large subunit: carB (ECED1_0031); carbamoyl-phosphate synthase small subunit: carA (ECED1_0030).
3) Carbamoyl phosphate => L-Citrulline. Reaction R01398 (arcB, argI), as in step 1 of module M00844.
4) L-Citrulline => N-(L-Arginino)succinate. Reaction R01954 (argG), as in step 2 of module M00844.
5) N-(L-Arginino)succinate => L-Arginine. Reaction R01086 (argH), as in step 3 of module M00844.
6) L-Arginine => CO2 + Ammonia. Reaction R13308. No gene is listed for this step.

[Further reactions]
N-Acetyl-L-citrulline => L-Citrulline. N-Acetyl-L-citrulline + H2O <=> Acetate + L-Citrulline (R09107, EC 3.5.1.16). Catalysed by acetylornithine deacetylase: argE.
Ammonia <=> Carbamoyl phosphate. ATP + Ammonia + HCO3- <=> ADP + Carbamoyl phosphate + H2O (R00150, EC 2.7.2.2). Catalysed by carbamate kinase: yahI (ECED1_0352), ybcF (ECED1_0540), yqeA (ECED1_3334), ECED1_4522, arcC (ECED1_5104).
L-Glutamate <=> Ammonia. L-Glutamate + NADP+ + H2O <=> 2-Oxoglutarate + Ammonia + NADPH + H+ (R00248, EC 1.4.1.4). Catalysed by glutamate dehydrogenase (NADP+): gdhA (ECED1_1962).
L-Arginine <=> L-Citrulline. L-Arginine + H2O <=> L-Citrulline + Ammonia (R00552, EC 3.5.3.6). Catalysed by arginine deiminase: ECED1_5105.
L-Glutamine => Ammonia. L-Glutamine + H2O <=> L-Glutamate + Ammonia (R00256, EC 3.5.1.2, 6.3.5.5). Catalysed by glutaminase: ybaS (ECED1_0511); carbamoyl-phosphate synthase large subunit: carB; carbamoyl-phosphate synthase small subunit: carA.
2-Oxoglutarate => L-Glutamate. L-Alanine + 2-Oxoglutarate <=> Pyruvate + L-Glutamate (R00258, EC 2.6.1.2). Catalysed by alanine-synthesizing transaminase: yfbQ (ECED1_2754).
2-Oxoglutarate => L-Glutamate. L-Aspartate + 2-Oxoglutarate <=> Oxaloacetate + L-Glutamate (R00355, EC 2.6.1.1). Catalysed by aspartate aminotransferase: aspC (ECED1_0958).

[Modules complete in this genome]
Ornithine biosynthesis, glutamate => ornithine (M00028)
Arginine biosynthesis, ornithine => arginine (M00844)
